Starch and sucrose metabolism in Bifidobacterium bifidum PRL2010
Subsystem of AGORA 1.03 Bifidobacterium bifidum PRL2010, a genome-scale metabolic model of Bifidobacterium bifidum PRL2010. It holds 9 reactions and 3 genes.

1. Amylomaltase (maltotriose), EC 2.4.1.25
   Maltose + maltotriose → D-glucose + Maltotetraose  (cytosol)
   Genes: 702459.6.peg.1641

2. Amylomaltase (maltotetraose), EC 2.4.1.25
   Maltose + Maltotetraose → D-glucose + maltopentaose  (cytosol)
   Genes: 702459.6.peg.1641

3. Amylomaltase (maltopentaose), EC 2.4.1.25
   Maltose + maltopentaose → D-glucose + Maltohexaose  (cytosol)
   Genes: 702459.6.peg.1641

4. Amylomaltase (maltohexaose), EC 2.4.1.25
   Maltose + Maltohexaose → D-glucose + maltoheptaose  (cytosol)
   Genes: 702459.6.peg.1641

5. beta-fructofuranosidase, EC 3.2.1.26
   Water + Sucrose 6-phosphate → D-Fructose + D-Glucose 6-phosphate  (cytosol)

6. Glycogen phosphorylase
   Glycogen + proton + hydrogenphosphate ⇌ D-Glucose 1-phosphate + glycogen(n-1)  (cytosol)
   Genes: 702459.6.peg.100

7. Alpha-Glucosidase, EC 3.2.1.20
   Water + Maltose → 2 D-glucose  (cytosol)
   Genes: 702459.6.peg.1457

8. maltose-6-phosphate hydrolase
   Water + Maltose 6-phosphate → D-Glucose 6-phosphate + D-glucose  (cytosol)

9. trehalose-6-phosphate hydrolase, EC 3.2.1.122, 3.2.1.93
   Water + alpha,alpha-Trehalose 6-phosphate → D-Glucose 6-phosphate + D-glucose  (cytosol)

Genes: 702459.6.peg.1641, 702459.6.peg.100, 702459.6.peg.1457